A KEGG organism pathway
Organism: Hartmannibacter diazotrophicus (Prokaryotes > Bacteria > Alphaproteobacteria > Hartmannibacter) (part 2 of 2)
The steps and any description are KEGG's general ones. This genome's genes are matched to them by orthology.

Reaction sequence 15 (genes listed for only part of it)
Step 3: 5-Amino-6-(5'-phosphoribosylamino)uracil => 5-Amino-6-(5'-phospho-D-ribitylamino)uracil. 5-Amino-6-(5'-phospho-D-ribitylamino)uracil + NADP+ <=> 5-Amino-6-(5'-phosphoribosylamino)uracil + NADPH + H+ (R03458, EC 1.1.1.193). Catalysed by diaminohydroxyphosphoribosylaminopyrimidine deaminase / 5-amino-6-(5-phosphoribosylamino)uracil reductase: ribD.
Step 4: 5-Amino-6-(5'-phospho-D-ribitylamino)uracil => 5-Amino-6-(1-D-ribitylamino)uracil. Reaction R07280. No gene is listed for this step.
Step 5: New starting compound: D-Ribulose 5-phosphate => L-3,4-Dihydroxybutan-2-one 4-phosphate. D-Ribulose 5-phosphate <=> L-3,4-Dihydroxybutan-2-one 4-phosphate + Formate (R07281, EC 4.1.99.12). Catalysed by 3,4-dihydroxy 2-butanone 4-phosphate synthase: ribB (HDIA_2125); 3,4-dihydroxy 2-butanone 4-phosphate synthase / GTP cyclohydrolase II: ribBA_1.
Step 6: 5-Amino-6-(1-D-ribitylamino)uracil + L-3,4-Dihydroxybutan-2-one 4-phosphate => 6,7-Dimethyl-8-(D-ribityl)lumazine. 5-Amino-6-(1-D-ribitylamino)uracil + L-3,4-Dihydroxybutan-2-one 4-phosphate <=> 6,7-Dimethyl-8-(D-ribityl)lumazine + 2 H2O + Orthophosphate (R04457, EC 2.5.1.78). Catalysed by 6,7-dimethyl-8-ribityllumazine synthase: ribH2 (HDIA_0851), ribH1 (HDIA_2591).
Step 7: 6,7-Dimethyl-8-(D-ribityl)lumazine => Riboflavin. 2 6,7-Dimethyl-8-(D-ribityl)lumazine <=> Riboflavin + 5-Amino-6-(1-D-ribitylamino)uracil (R00066, EC 2.5.1.9). Catalysed by riboflavin synthase: ribE (HDIA_2592).
Step 8: Riboflavin => FMN. ATP + Riboflavin <=> ADP + FMN (R00549, EC 2.7.1.26). Catalysed by riboflavin kinase / FMN adenylyltransferase: ribF (HDIA_1082).
Step 9: FMN => FAD. ATP + FMN <=> Diphosphate + FAD (R00161, EC 2.7.7.2). Catalysed by riboflavin kinase / FMN adenylyltransferase: ribF.

Reaction sequence 16 (genes listed for only part of it)
Step 1: Malonyl-[acyl-carrier protein] => Malonyl-[acp] methyl ester. Reaction R09543. No gene is listed for this step.
Step 2: Malonyl-[acp] methyl ester => 3-Ketoglutaryl-[acp] methyl ester. Malonyl-[acp] methyl ester + Malonyl-[acyl-carrier protein] <=> 3-Ketoglutaryl-[acp] methyl ester + CO2 + Acyl-carrier protein (R10115, EC 2.3.1.179, 2.3.1.41). Catalysed by 3-oxoacyl-[acyl-carrier-protein] synthase I: fabB (HDIA_4402); 3-oxoacyl-[acyl-carrier-protein] synthase II: fabF (HDIA_1820).
Step 3: 3-Ketoglutaryl-[acp] methyl ester => 3-Hydroxyglutaryl-[acp] methyl ester. 3-Ketoglutaryl-[acp] methyl ester + NADPH + H+ <=> 3-Hydroxyglutaryl-[acp] methyl ester + NADP+ (R10116, EC 1.1.1.100). Catalysed by 3-oxoacyl-[acyl-carrier protein] reductase: fabG_1 (HDIA_0210), fabG_3 (HDIA_0386), fabG_11 (HDIA_1637), fabG_12 (HDIA_1703), fabG_13 (HDIA_1818), fabG_16 (HDIA_2609), fabG_19 (HDIA_3273), HDIA_3936, fabG_22 (HDIA_4211), fabG_24 (HDIA_4424).
Step 4: 3-Hydroxyglutaryl-[acp] methyl ester => Enoylglutaryl-[acp] methyl ester. 3-Hydroxyglutaryl-[acp] methyl ester <=> Enoylglutaryl-[acp] methyl ester + H2O (R10117, EC 4.2.1.59). Catalysed by 3-hydroxyacyl-[acyl-carrier-protein] dehydratase: fabZ (HDIA_1404).
Step 5: Enoylglutaryl-[acp] methyl ester => Glutaryl-[acp] methyl ester. Enoylglutaryl-[acp] methyl ester + NADPH + H+ <=> Glutaryl-[acp] methyl ester + NADP+ (R10118, EC 1.3.1.10). Catalysed by enoyl-[acyl-carrier protein] reductase I: fabI_1 (HDIA_1202), fabI_2 (HDIA_1597), fabI_3 (HDIA_4401).
Step 6: Glutaryl-[acp] methyl ester => 3-Ketopimeloyl-[acp] methyl ester. Glutaryl-[acp] methyl ester + Malonyl-[acyl-carrier protein] <=> 3-Ketopimeloyl-[acp] methyl ester + CO2 + Acyl-carrier protein (R10119, EC 2.3.1.179, 2.3.1.41). Catalysed by 3-oxoacyl-[acyl-carrier-protein] synthase I: fabB; 3-oxoacyl-[acyl-carrier-protein] synthase II: fabF.
Step 7: 3-Ketopimeloyl-[acp] methyl ester => 3-Hydroxypimeloyl-[acp] methyl ester. 3-Ketopimeloyl-[acp] methyl ester + NADPH + H+ <=> 3-Hydroxypimeloyl-[acp] methyl ester + NADP+ (R10120, EC 1.1.1.100). Catalysed by 3-oxoacyl-[acyl-carrier protein] reductase: fabG_1, fabG_3, fabG_11, fabG_12, fabG_13, fabG_16, fabG_19, HDIA_3936, fabG_22, fabG_24.
Step 8: 3-Hydroxypimeloyl-[acp] methyl ester => Enoylpimeloyl-[acp] methyl ester. 3-Hydroxypimeloyl-[acp] methyl ester <=> Enoylpimeloyl-[acp] methyl ester + H2O (R10121, EC 4.2.1.59). Catalysed by 3-hydroxyacyl-[acyl-carrier-protein] dehydratase: fabZ.
Step 9: Enoylpimeloyl-[acp] methyl ester => Pimeloyl-[acyl-carrier protein] methyl ester. Enoylpimeloyl-[acp] methyl ester + NADPH + H+ <=> Pimeloyl-[acyl-carrier protein] methyl ester + NADP+ (R10122, EC 1.3.1.10). Catalysed by enoyl-[acyl-carrier protein] reductase I: fabI_1, fabI_2, fabI_3.
Step 10: Pimeloyl-[acyl-carrier protein] methyl ester => Pimeloyl-[acyl-carrier protein]. Reaction R09725. No gene is listed for this step.

Reaction sequence 17
Step 1: L-Glutamine => Carbamoyl phosphate. 2 ATP + L-Glutamine + HCO3- + H2O <=> 2 ADP + Orthophosphate + L-Glutamate + Carbamoyl phosphate (R00575, EC 6.3.5.5). Catalysed by carbamoyl-phosphate synthase large subunit: carB (HDIA_3459); carbamoyl-phosphate synthase small subunit: carA (HDIA_3441).
Step 2: Carbamoyl phosphate => N-Carbamoyl-L-aspartate. Carbamoyl phosphate + L-Aspartate <=> Orthophosphate + N-Carbamoyl-L-aspartate (R01397, EC 2.1.3.2). Catalysed by aspartate carbamoyltransferase catalytic subunit: pyrB (HDIA_2920).
Step 3: N-Carbamoyl-L-aspartate => (S)-Dihydroorotate. (S)-Dihydroorotate + H2O <=> N-Carbamoyl-L-aspartate (R01993, EC 3.5.2.3). Catalysed by dihydroorotase: lhyD (HDIA_1182), pyrC (HDIA_2921), dan (HDIA_3414).
Step 4: (S)-Dihydroorotate => Orotate. (S)-Dihydroorotate + Quinone <=> Orotate + Hydroquinone (R01868, EC 1.3.5.2). Catalysed by dihydroorotate dehydrogenase: pyrD (HDIA_4799).
Step 5: Orotate + 5-Phospho-alpha-D-ribose 1-diphosphate => Orotidine 5'-phosphate. Orotidine 5'-phosphate + Diphosphate <=> Orotate + 5-Phospho-alpha-D-ribose 1-diphosphate (R01870, EC 2.4.2.10). Catalysed by orotate phosphoribosyltransferase: pyrE (HDIA_2753).
Step 6: Orotidine 5'-phosphate => UMP. Orotidine 5'-phosphate <=> UMP + CO2 (R00965, EC 4.1.1.23). Catalysed by orotidine-5'-phosphate decarboxylase: HDIA_3033.

Reaction sequence 18 (genes listed for only part of it)
Step 1: Sulfur-carrier protein => Adenylyl-[sulfur-carrier protein]. Reaction R07459. No gene is listed for this step.
Step 2: Adenylyl-[sulfur-carrier protein] => Thiocarboxy-[sulfur-carrier protein]. Reaction R07461. No gene is listed for this step.
Step 3: New starting compound: Glycine => Iminoglycine. Glycine + Oxygen <=> Iminoglycine + Hydrogen peroxide (R07463, EC 1.4.3.19). Catalysed by glycine oxidase: thiO (HDIA_2731).
Step 4: 1-Deoxy-D-xylulose 5-phosphate + Iminoglycine + Thiocarboxy-[sulfur-carrier protein] => 2-[(2R,5Z)-2-Carboxy-4-methylthiazol-5(2H)-ylidene]ethyl phosphate. 1-Deoxy-D-xylulose 5-phosphate + Iminoglycine + Thiocarboxy-[sulfur-carrier protein] <=> 2-[(2R,5Z)-2-Carboxy-4-methylthiazol-5(2H)-ylidene]ethyl phosphate + Sulfur-carrier protein + 2 H2O (R10247, EC 2.8.1.10). Catalysed by thiazole synthase: thiG (HDIA_2729).
Step 5: 2-[(2R,5Z)-2-Carboxy-4-methylthiazol-5(2H)-ylidene]ethyl phosphate => 2-(2-Carboxy-4-methylthiazol-5-yl)ethyl phosphate. Reaction R09977. No gene is listed for this step.
Step 6: New starting compound: Aminoimidazole ribotide => 4-Amino-2-methyl-5-(phosphooxymethyl)pyrimidine. Aminoimidazole ribotide + S-Adenosyl-L-methionine <=> 4-Amino-2-methyl-5-(phosphooxymethyl)pyrimidine + 5'-Deoxyadenosine + L-Methionine + Formate + CO (R03472, EC 4.1.99.17). Catalysed by phosphomethylpyrimidine synthase: thiC (HDIA_1011).
Step 7: 4-Amino-2-methyl-5-(phosphooxymethyl)pyrimidine => 4-Amino-5-hydroxymethyl-2-methylpyrimidine diphosphate. ATP + 4-Amino-2-methyl-5-(phosphooxymethyl)pyrimidine <=> ADP + 4-Amino-5-hydroxymethyl-2-methylpyrimidine diphosphate (R04509, EC 2.7.4.7). Catalysed by hydroxymethylpyrimidine/phosphomethylpyrimidine kinase: thiD (HDIA_2726).
Step 8: 4-Amino-5-hydroxymethyl-2-methylpyrimidine diphosphate + 2-(2-Carboxy-4-methylthiazol-5-yl)ethyl phosphate => Thiamin monophosphate. 4-Amino-5-hydroxymethyl-2-methylpyrimidine diphosphate + 2-(2-Carboxy-4-methylthiazol-5-yl)ethyl phosphate <=> Thiamin monophosphate + Diphosphate + CO2 (R10712, EC 2.5.1.3). Catalysed by thiamine-phosphate pyrophosphorylase: thiE_1 (HDIA_1013), thiE_2 (HDIA_2728), HDIA_3658.
Step 9: Thiamin monophosphate => Thiamin diphosphate. ATP + Thiamin monophosphate <=> ADP + Thiamin diphosphate (R00617, EC 2.7.4.16). Catalysed by thiamine-monophosphate kinase: thiL (HDIA_2589).

Reaction sequence 19 (genes listed for only part of it)
Step 1: Chorismate <=> 4-Hydroxybenzoate. Reaction R01302. No gene is listed for this step.
Step 2: 4-Hydroxybenzoate + all-trans-Polyprenyl diphosphate => 4-Hydroxy-3-polyprenylbenzoate. all-trans-Polyprenyl diphosphate + 4-Hydroxybenzoate <=> 4-Hydroxy-3-polyprenylbenzoate + Diphosphate (R05000, EC 2.5.1.39). Catalysed by 4-hydroxybenzoate polyprenyltransferase: ubiA (HDIA_1098).
Step 3: 4-Hydroxy-3-polyprenylbenzoate => 2-Polyprenylphenol. Reaction R04985. No gene is listed for this step.
Step 4: 2-Polyprenylphenol => 2-Polyprenyl-6-hydroxyphenol. Reaction R08768. No gene is listed for this step.
Step 5: 2-Polyprenyl-6-hydroxyphenol => 2-Polyprenyl-6-methoxyphenol. 2-Polyprenyl-6-hydroxyphenol + S-Adenosyl-L-methionine <=> 2-Polyprenyl-6-methoxyphenol + S-Adenosyl-L-homocysteine (R08769, EC 2.1.1.222). Catalysed by 2-polyprenyl-6-hydroxyphenyl methylase / 3-demethylubiquinone-9 3-methyltransferase: ubiG (HDIA_3771).
Step 6: 2-Polyprenyl-6-methoxyphenol => 2-Methoxy-6-all-trans-polyprenyl-1,4-benzoquinol. 2-Polyprenyl-6-methoxyphenol + Oxygen <=> 2-Methoxy-6-all-trans-polyprenyl-1,4-benzoquinol + H2O (R12658, EC 1.14.13.-). Catalysed by 2-octaprenyl-6-methoxyphenol hydroxylase: ubiF (HDIA_2463), ubiH (HDIA_4024).
Step 7: 2-Methoxy-6-all-trans-polyprenyl-1,4-benzoquinol => 5-Methoxy-2-methyl-3-(all-trans-polyprenyl)benzene-1,4-diol. S-Adenosyl-L-methionine + 2-Methoxy-6-all-trans-polyprenyl-1,4-benzoquinol <=> S-Adenosyl-L-homocysteine + 5-Methoxy-2-methyl-3-(all-trans-polyprenyl)benzene-1,4-diol (R09737, EC 2.1.1.201). Catalysed by demethylmenaquinone methyltransferase / 2-methoxy-6-polyprenyl-1,4-benzoquinol methylase: ubiE_2 (HDIA_4860).
Step 8: 5-Methoxy-2-methyl-3-(all-trans-polyprenyl)benzene-1,4-diol => 3-Demethylubiquinol. Reaction R12067. No gene is listed for this step.
Step 9: 3-Demethylubiquinol => Ubiquinol. S-Adenosyl-L-methionine + 3-Demethylubiquinol <=> S-Adenosyl-L-homocysteine + Ubiquinol (R12657, EC 2.1.1.64). Catalysed by 2-polyprenyl-6-hydroxyphenyl methylase / 3-demethylubiquinone-9 3-methyltransferase: ubiG.

Reaction sequence 20 (genes listed for only part of it)
Step 1: D-Erythrose 4-phosphate <=> 4-Phospho-D-erythronate. Reaction R01825. No gene is listed for this step.
Step 2: 4-Phospho-D-erythronate <=> 2-Oxo-3-hydroxy-4-phosphobutanoate. Reaction R04210. No gene is listed for this step.
Step 3: 2-Oxo-3-hydroxy-4-phosphobutanoate <=> O-Phospho-4-hydroxy-L-threonine. O-Phospho-4-hydroxy-L-threonine + 2-Oxoglutarate <=> 2-Oxo-3-hydroxy-4-phosphobutanoate + L-Glutamate (R05085, EC 2.6.1.52). Catalysed by phosphoserine aminotransferase: serC (HDIA_3594).
Step 4: O-Phospho-4-hydroxy-L-threonine => 2-Amino-3-oxo-4-phosphonooxybutyrate. O-Phospho-4-hydroxy-L-threonine + NAD+ <=> 2-Amino-3-oxo-4-phosphonooxybutyrate + NADH + H+ (R05681, EC 1.1.1.262). Catalysed by 4-hydroxythreonine-4-phosphate dehydrogenase: pdxA (HDIA_2419).
Step 5: 2-Amino-3-oxo-4-phosphonooxybutyrate => 3-Amino-2-oxopropyl phosphate. 2-Amino-3-oxo-4-phosphonooxybutyrate <=> 3-Amino-2-oxopropyl phosphate + CO2 (R07406, EC 1.1.1.262). Catalysed by 4-hydroxythreonine-4-phosphate dehydrogenase: pdxA.
Step 6: 3-Amino-2-oxopropyl phosphate => Pyridoxine phosphate. 3-Amino-2-oxopropyl phosphate + 1-Deoxy-D-xylulose 5-phosphate <=> Pyridoxine phosphate + Orthophosphate + 2 H2O (R05838, EC 2.6.99.2). Catalysed by pyridoxine 5-phosphate synthase: pdxJ (HDIA_4349).
Step 7: Pyridoxine phosphate => Pyridoxal phosphate. Pyridoxine phosphate + Oxygen <=> Hydrogen peroxide + Pyridoxal phosphate (R00278, EC 1.4.3.5). Catalysed by pyridoxamine 5'-phosphate oxidase: pdxH (HDIA_1215).

Reaction sequence 21 (genes listed for only part of it)
Step 1: L-Valine <=> 3-Methyl-2-oxobutanoic acid. L-Valine + 2-Oxoglutarate <=> 3-Methyl-2-oxobutanoic acid + L-Glutamate (R01214, EC 2.6.1.42). Catalysed by branched-chain amino acid aminotransferase: ilvE_1 (HDIA_1305), dat_1 (HDIA_2357), ilvE_2 (HDIA_2503), ilvE_3 (HDIA_3510).
Step 2: 3-Methyl-2-oxobutanoic acid => 2-Dehydropantoate. 5,10-Methylenetetrahydrofolate + 3-Methyl-2-oxobutanoic acid + H2O <=> Tetrahydrofolate + 2-Dehydropantoate (R01226, EC 2.1.2.11). Catalysed by 3-methyl-2-oxobutanoate hydroxymethyltransferase: panB (HDIA_1387).
Step 3: 2-Dehydropantoate => (R)-Pantoate. (R)-Pantoate + NADP+ <=> 2-Dehydropantoate + NADPH + H+ (R02472, EC 1.1.1.169). Catalysed by 2-dehydropantoate 2-reductase: panE_1 (HDIA_2187), panE_2 (HDIA_4162).
Step 4: New starting compound: L-Aspartate => beta-Alanine. Reaction R00489. No gene is listed for this step.
Step 5: (R)-Pantoate + beta-Alanine => Pantothenate. ATP + (R)-Pantoate + beta-Alanine <=> AMP + Diphosphate + Pantothenate (R02473, EC 6.3.2.1). Catalysed by pantoate--beta-alanine ligase: panC (HDIA_1386).

Reaction sequence 22 (genes listed for only part of it)
Step 1: D-Glyceraldehyde 3-phosphate => (5-Formylfuran-3-yl)methyl phosphate. (5-Formylfuran-3-yl)methyl phosphate + Orthophosphate + 2 H2O <=> 2 D-Glyceraldehyde 3-phosphate (R10935, EC 4.2.3.153). Catalysed by (5-formylfuran-3-yl)methyl phosphate synthase: HDIA_2298.
Step 2: (5-Formylfuran-3-yl)methyl phosphate => [5-(Aminomethyl)furan-3-yl]methyl phosphate. Reaction R11038. No gene is listed for this step.
Step 3: [5-(Aminomethyl)furan-3-yl]methyl phosphate => [5-(Aminomethyl)furan-3-yl]methyl diphosphate. [5-(Aminomethyl)furan-3-yl]methyl phosphate + ATP <=> [5-(Aminomethyl)furan-3-yl]methyl diphosphate + ADP (R11039, EC 2.7.4.31). Catalysed by 5-(aminomethyl)-3-furanmethanol phosphate kinase: HDIA_2297.
Step 4: New starting compound: L-Tyrosine => Tyramine. Reaction R00736. No gene is listed for this step.
Step 5: Tyramine => gamma-Glutamyltyramine. Reaction R10902. No gene is listed for this step.
Step 6: [5-(Aminomethyl)furan-3-yl]methyl diphosphate + gamma-Glutamyltyramine => (4-{4-[2-(gamma-L-Glutamylamino)ethyl]phenoxymethyl}furan-2-yl)methanamine. [5-(Aminomethyl)furan-3-yl]methyl diphosphate + gamma-Glutamyltyramine <=> (4-{4-[2-(gamma-L-Glutamylamino)ethyl]phenoxymethyl}furan-2-yl)methanamine + Diphosphate (R11040, EC 2.5.1.131). Catalysed by (4-(4-[2-(gamma-L-glutamylamino)ethyl]phenoxymethyl)furan-2-yl)methanamine synthase: HDIA_2317.

Further reactions
  Demethylmenaquinol => Menaquinol. Demethylmenaquinol + S-Adenosyl-L-methionine <=> Menaquinol + S-Adenosyl-L-homocysteine (R09736, EC 2.1.1.163). Catalysed by demethylmenaquinone methyltransferase / 2-methoxy-6-polyprenyl-1,4-benzoquinol methylase: ubiE_2.
  Coproporphyrin III => Fe-coproporphyrin III. Fe-coproporphyrin III + 2 H+ <=> Coproporphyrin III + Fe2+ (R11329, EC 4.99.1.9). Catalysed by protoporphyrin/coproporphyrin ferrochelatase: hemH.
  Glycine => 5-Aminolevulinate. Succinyl-CoA + Glycine <=> 5-Aminolevulinate + CoA + CO2 (R00830, EC 2.3.1.37). Catalysed by 5-aminolevulinate synthase: hemA (HDIA_4756).
  Sirohydrochlorin => Siroheme. Siroheme + 2 H+ <=> Fe2+ + Sirohydrochlorin (R02864, EC 4.99.1.4). Catalysed by uroporphyrin-III C-methyltransferase / precorrin-2 dehydrogenase / sirohydrochlorin ferrochelatase: cysG.
  D-Glucose 1-phosphate => UDP-glucose. UTP + D-Glucose 1-phosphate <=> Diphosphate + UDP-glucose (R00289, EC 2.7.7.9). Catalysed by UTP--glucose-1-phosphate uridylyltransferase: gtaB (HDIA_4083).
  UDP-glucose => UDP-glucuronate. UDP-glucose + H2O + 2 NAD+ <=> UDP-glucuronate + 2 NADH + 2 H+ (R00286, EC 1.1.1.22). Catalysed by UDPglucose 6-dehydrogenase: HDIA_4613.
  Thiamin monophosphate => Thiamine. Thiamin monophosphate + H2O <=> Thiamine + Orthophosphate (R02135, EC 3.1.3.1). Catalysed by alkaline phosphatase: phoA.
  3-Aminopropanal => beta-Alanine. 3-Aminopropanal + NAD+ + H2O <=> beta-Alanine + NADH + H+ (R00904, EC 1.2.1.3). Catalysed by aldehyde dehydrogenase (NAD+): aldA (HDIA_0219), puuC (HDIA_0813), ald_2 (HDIA_1869).
  8-Amino-7-(carboxyamino)nonanoate => Dethiobiotin. 8-Amino-7-(carboxyamino)nonanoate + ATP <=> Dethiobiotin + ADP + Orthophosphate (R12934, EC 6.3.3.3). Catalysed by dethiobiotin synthetase: bioD1.
  Chorismate => 4-Amino-4-deoxychorismate. Chorismate + L-Glutamine <=> 4-Amino-4-deoxychorismate + L-Glutamate (R01716, EC 2.6.1.85). Catalysed by para-aminobenzoate synthetase component II: pabA (HDIA_2356); para-aminobenzoate synthetase component I: pabB (HDIA_2355).
  Phylloquinone => Phylloquinol. Phylloquinone + NADH + H+ <=> Phylloquinol + NAD+ (R03816, EC 1.6.5.2). Catalysed by NAD(P)H dehydrogenase (quinone): wrbA (HDIA_3374); NAD(P)H dehydrogenase (quinone): qorB (HDIA_0259).
  Heme => Heme O. Heme + H2O + trans,trans-Farnesyl diphosphate <=> Heme O + Diphosphate (R07411, EC 2.5.1.141). Catalysed by heme o synthase: ctaB (HDIA_1116).
  Heme O => Heme A. Heme O + H2O + 2 Acceptor <=> Heme A + 2 Reduced acceptor (R07412, EC 1.17.99.9). Catalysed by heme a synthase: ctaA (HDIA_1571).
  GTP => 7,8-Dihydroneopterin 3'-triphosphate. GTP + H2O <=> 7,8-Dihydroneopterin 3'-triphosphate + Formate (R00424, EC 3.5.4.16). Catalysed by GTP cyclohydrolase IA: folE.
  4-Methyl-5-(2-phosphooxyethyl)thiazole + 4-Amino-5-hydroxymethyl-2-methylpyrimidine diphosphate => Thiamin monophosphate. 4-Amino-5-hydroxymethyl-2-methylpyrimidine diphosphate + 4-Methyl-5-(2-phosphooxyethyl)thiazole <=> Diphosphate + Thiamin monophosphate (R03223, EC 2.5.1.3). Catalysed by thiamine-phosphate pyrophosphorylase: thiE_1, thiE_2, HDIA_3658.
  Menaquinone => Menaquinol. Menaquinone + H+ + NADH <=> Menaquinol + NAD+ (R02964, EC 1.6.5.2). Catalysed by NAD(P)H dehydrogenase (quinone): wrbA; NAD(P)H dehydrogenase (quinone): qorB.
  NAD+ => NADP+. ATP + NAD+ <=> ADP + NADP+ (R00104, EC 2.7.1.23). Catalysed by NAD+ kinase: ppnK (HDIA_1908).
  Dihydrofolate <=> Folate. Dihydrofolate + NAD+ <=> Folate + NADH + H+ (R02235, EC 1.5.1.3). Catalysed by dihydrofolate reductase: dhfrIII.
  Folate => Tetrahydrofolate. Tetrahydrofolate + 2 NAD+ <=> Folate + 2 NADH + 2 H+ (R00937, EC 1.5.1.3). Catalysed by dihydrofolate reductase: dhfrIII.
  Tetrahydrofolate <=> THF-L-glutamate. ATP + Tetrahydrofolate + L-Glutamate <=> ADP + Orthophosphate + THF-L-glutamate (R00942, EC 6.3.2.17). Catalysed by dihydrofolate synthase / folylpolyglutamate synthase: fgs.
  Folate => Tetrahydrofolate. Tetrahydrofolate + 2 NADP+ <=> Folate + 2 NADPH + 2 H+ (R00940, EC 1.5.1.3). Catalysed by dihydrofolate reductase: dhfrIII.
  Dihydrofolate <=> Folate. Dihydrofolate + NADP+ <=> Folate + NADPH + H+ (R02236, EC 1.5.1.3). Catalysed by dihydrofolate reductase: dhfrIII.
  UDP-glucuronate <=> UDP-D-galacturonate (R01385, EC 5.1.3.6). Catalysed by UDP-glucuronate 4-epimerase: HDIA_4612.
  Thiamine => 5-(2-Hydroxyethyl)-4-methylthiazole + 4-Amino-5-hydroxymethyl-2-methylpyrimidine. Thiamine + H2O <=> 4-Amino-5-hydroxymethyl-2-methylpyrimidine + 5-(2-Hydroxyethyl)-4-methylthiazole + H+ (R02133, EC 3.5.99.2). Catalysed by thiaminase (transcriptional activator TenA): tenA (HDIA_2952).
  4-Amino-5-hydroxymethyl-2-methylpyrimidine => 4-Amino-2-methyl-5-(phosphooxymethyl)pyrimidine. ATP + 4-Amino-5-hydroxymethyl-2-methylpyrimidine <=> ADP + 4-Amino-2-methyl-5-(phosphooxymethyl)pyrimidine (R03471, EC 2.7.1.49). Catalysed by hydroxymethylpyrimidine/phosphomethylpyrimidine kinase: thiD.
  5-(2-Hydroxyethyl)-4-methylthiazole => 4-Methyl-5-(2-phosphooxyethyl)thiazole. ATP + 5-(2-Hydroxyethyl)-4-methylthiazole <=> ADP + 4-Methyl-5-(2-phosphooxyethyl)thiazole (R04448, EC 2.7.1.50). Catalysed by hydroxyethylthiazole kinase: thiM (HDIA_1012).
  Enzyme N6-(dihydrolipoyl)lysine <=> Enzyme N6-(lipoyl)lysine. Enzyme N6-(dihydrolipoyl)lysine + NAD+ <=> Enzyme N6-(lipoyl)lysine + NADH + H+ (R07618, EC 1.8.1.4). Catalysed by dihydrolipoyl dehydrogenase: lpdC (HDIA_1541), lpd3 (HDIA_4725).
  Pyridoxal <=> Pyridoxal phosphate. ATP + Pyridoxal <=> ADP + Pyridoxal phosphate (R00174, EC 2.7.1.35). Catalysed by pyridoxine kinase: pdxY (HDIA_3972).
  L-Methionine => S-Adenosyl-L-methionine. Orthophosphate + Diphosphate + S-Adenosyl-L-methionine <=> ATP + L-Methionine + H2O (R00177, EC 2.5.1.6). Catalysed by S-adenosylmethionine synthetase: metK_1 (HDIA_0398), metK_2 (HDIA_4667).
  Nicotinamide => Nicotinate. Nicotinamide + H2O <=> Nicotinate + Ammonia (R01268, EC 3.5.1.19). Catalysed by nicotinamidase/pyrazinamidase: HDIA_4029.
  Nicotinate => Nicotinate D-ribonucleotide. Nicotinate D-ribonucleotide + Diphosphate + ADP + Orthophosphate <=> Nicotinate + 5-Phospho-alpha-D-ribose 1-diphosphate + ATP + H2O + H+ (R01724, EC 6.3.4.21). Catalysed by nicotinate phosphoribosyltransferase: pncB (HDIA_0528).
  Cob(I)alamin => Cobamide coenzyme. ATP + Cob(I)alamin <=> Triphosphate + Cobamide coenzyme (R01492, EC 2.5.1.17). Catalysed by cob(I)alamin adenosyltransferase: HDIA_4410; cob(I)alamin adenosyltransferase: cobO.
  Pyridoxine <=> Pyridoxine phosphate. ATP + Pyridoxine <=> ADP + Pyridoxine phosphate (R01909, EC 2.7.1.35). Catalysed by pyridoxine kinase: pdxY.
  5,6,7,8-Tetrahydromethanopterin => Tetrahydrosarcinapterin. ATP + 5,6,7,8-Tetrahydromethanopterin + L-Glutamate <=> ADP + Orthophosphate + Tetrahydrosarcinapterin (R09594, EC 6.3.2.33). Catalysed by tetrahydromethanopterin:alpha-L-glutamate ligase: lysX (HDIA_2313).
  L-Cysteine => [Enzyme]-S-sulfanylcysteine. [Enzyme]-cysteine + L-Cysteine <=> [Enzyme]-S-sulfanylcysteine + L-Alanine (R07460, EC 2.8.1.7). Catalysed by cysteine desulfurase: nifS_1 (HDIA_0313), nifS_2 (HDIA_2959).
  Reduced FMN => Dimethylbenzimidazole. Reduced FMN + Oxygen <=> Dimethylbenzimidazole + D-Erythrose 4-phosphate + H2O (R09083, EC 1.13.11.79). Catalysed by 5,6-dimethylbenzimidazole synthase: nox (HDIA_2853).
  7,8-Dihydromethanopterin => 5,6,7,8-Tetrahydromethanopterin. 5,6,7,8-Tetrahydromethanopterin + Acceptor <=> 7,8-Dihydromethanopterin + Reduced acceptor (R10802, EC 1.5.99.15). Catalysed by dihydromethanopterin reductase (acceptor): HDIA_2296.
  7,8-Dihydrobiopterin => Tetrahydrobiopterin. Tetrahydrobiopterin + NADP+ <=> 7,8-Dihydrobiopterin + NADPH + H+ (R11765, EC 1.5.1.3). Catalysed by dihydrofolate reductase: dhfrIII.
  THF-polyglutamate <=> THF-polyglutamate. ATP + THF-polyglutamate(n) + L-Glutamate <=> ADP + Orthophosphate + THF-polyglutamate(n+1) (R04241, EC 6.3.2.17). Catalysed by dihydrofolate synthase / folylpolyglutamate synthase: fgs.

This pathway is Biosynthesis of cofactors - Hartmannibacter diazotrophicus.
KEGG pathway hdi01240

Modules complete in this genome
  Tetrahydrofolate biosynthesis, GTP => THF (M00126)
  Adenine ribonucleotide biosynthesis, IMP => ADP,ATP (M00049)
  Pyrimidine ribonucleotide biosynthesis, UMP => UDP/UTP,CDP/CTP (M00052)
  C1-unit interconversion, prokaryotes (M00140)
  NAD biosynthesis, aspartate => quinolinate => NAD (M00115)
  Glutathione biosynthesis, glutamate => glutathione (M00118)
  Coenzyme A biosynthesis, pantothenate => CoA (M00120)
  Biotin biosynthesis, pimeloyl-ACP/CoA => biotin (M00123)
  Lipoic acid biosynthesis, plants and bacteria, octanoyl-ACP => dihydrolipoyl-E2/H (M00881)
  Molybdenum cofactor biosynthesis, GTP => molybdenum cofactor (M00880)
